ROS detoxification in Acinetobacter baumannii MDR ZJ06
Subsystem of AGORA2 Acinetobacter baumannii MDR ZJ06, a genome-scale metabolic model of Acinetobacter baumannii MDR ZJ06, version 2.01. It holds 3 reactions and 9 genes.

- 2 H+ + 2 superoxide => Hydrogen peroxide + O2 in the cytosol. Superoxide Dismutase (EC 1.15.1.1), encoded by ABZJ_RS13500 or ABZJ_RS17455.
- Hydrogen peroxide + Reduced thioredoxin => 2 H2O + Oxidized thioredoxin in the cytosol. hydrogen peroxide reductase (thioredoxin) (EC 1.11.1.7), encoded by ABZJ_RS16590 or ABZJ_RS03295.
- 2 Hydrogen peroxide => 2 H2O + O2 in the cytosol. Hydrogen-Peroxide:Hydrogen-Peroxide Oxidoreductase Ec:1.11.1.6, encoded by ABZJ_RS10435 or ABZJ_RS09765 or ABZJ_RS07850 or ABZJ_RS07520 or ABZJ_RS02335.